One subsystem of FNEB7-bin-4 (celawson87/reverseEcology), a genome-scale metabolic model of an organism or community that the file does not name: 7 reactions and 8 genes.
The model file names no subsystems; reactions are grouped by the subsystem or pathway that their identifiers have in BiGG, VMH, KEGG or MetaCyc, so a group may be only a fragment of its pathway.

reaction | equation | compartment | EC | gene rule | PMID
1D myo Inositol 1 phosphate phosphohydrolase | H2O + Inositol 1-phosphate → Phosphate + L-Inositol | cytosol | 3.1.3.25 | FNEB7-bin-4_CDS_4108 | -
2 Deoxy 5 keto D gluconic acid 6 phosphate Dihydroxyacetone phosphate lyase | DKHP ⇌ Glycerone-phosphate + 3-Oxopropanoate | cytosol | 4.1.2.29 | FNEB7-bin-4_CDS_3913 | -
myo inositol hexakisphosphate 4 phosphohydrolase | H2O + Phytate ⇌ Phosphate + H+ + Inositol 1,2,3,5,6-pentakisphosphate | cytosol | 3.1.3.26, 3.1.3.62 | FNEB7-bin-4_CDS_3838 or FNEB7-bin-4_CDS_4132 | -
1D myo Inositol 4 phosphate phosphohydrolase | H2O + Inositol 4-phosphate → Phosphate + L-Inositol | cytosol | 3.1.3.25 | FNEB7-bin-4_CDS_4108 | -
2,4,6/3,5-Pentahydroxycyclohexanone hydro-lyase | 2-Inosose → H2O + DKDI | cytosol | 4.2.1.44 | FNEB7-bin-4_CDS_5033 or FNEB7-bin-4_CDS_3916 | -
3D 3 54 Trihydroxycyclohexane 1 2 dione acylhydrolase decyclizing | H2O + DKDI → H+ + 5-Deoxy glucuronic acid | cytosol | 3.7.1.-, 3.7.1.22 | FNEB7-bin-4_CDS_3915 | -
5 Deoxy glucuranate isomerase | 5-Deoxy glucuronic acid ⇌ DKH | cytosol | 5.3.1.- | FNEB7-bin-4_CDS_3914 | -

Subsystem: Inositol phosphate metabolism